# Nitrogen cycle - Pyrolobus fumarii
KEGG pathway pfm01310
Organism: Pyrolobus fumarii (Prokaryotes > Archaea > Thermoproteota > Pyrolobus)
Projected from a reference pathway through KEGG orthologs, so not all of it need apply to this organism.
Class: Pathway map

[Reactions]
  Hydroxylamine => Nitrite. Hydroxylamine + H2O + 4 Ferricytochrome c <=> Nitrite + 4 Ferrocytochrome c + 5 H+ (R10164, EC 1.7.2.6). Catalysed by hydroxylamine dehydrogenase: Pyrfu_1339.
